Treg_SpecificModel_matlab (HelikarLab/COMO): Transport, peroxisomal
Organism: Homo sapiens
130 reactions and 4 genes.

1. ADPACtx
   Adipic Acid [peroxisome] ⇌ Adipic Acid [cytoplasm]
   Note: simple diffusion of fatty acids freely across membranes

2. Transport of Dodecanedioic Acid by Diffusion (C12DCTD)
   Dodecanedioic Acid [peroxisome] ⇌ Dodecanedioic Acid [cytoplasm]
   Note: simple diffusion of fatty acids freely across membranes

3. Transport into the cytosol from peroxisome (carnitine) (PCRNtc)
   O-Propanoylcarnitine [peroxisome] → O-Propanoylcarnitine [cytoplasm]

4. SEBACIDtx
   Sebacicacid [peroxisome] ⇌ Sebacicacid [cytoplasm]
   Note: simple diffusion of fatty acids freely across membranes

5. SUBEACtx
   Suberic Acid [peroxisome] ⇌ Suberic Acid [cytoplasm]
   Note: simple diffusion of fatty acids freely across membranes

6. Transport of 3-Hydroxy-Adipate, Peroxisomal (3HADPACtxc)
   3-Hydroxy-Adipate [peroxisome] → 3-Hydroxy-Adipate [cytoplasm]
   Note: no evidence found for such reaction, but detected in blood and urine (HMDB00345)

7. Transportof 3-Hydroxy-Sebacic Acid, Peroxisomal (3OHSEBACtxc)
   3-Hydroxy-Sebacic Acid [peroxisome] → 3-Hydroxy-Sebacic Acid [cytoplasm]
   Note: no evidence found for such reaction, but detected in blood and urine (HMDB00350)

8. Transport of 3-Hydoxy-Suberic Acid, Peroxisomal (3OHSUBACtxc)
   3-Hydoxy-Suberic Acid [peroxisome] → 3-Hydoxy-Suberic Acid [cytoplasm]
   Note: no evidence found for such reaction, but detected in blood and urine (HMDB00325)

9. Transport of 5-Amino-2-Oxopentanoic Acid, Peroxisome (5A2OPNTNtx)
   5-Amino-2-Oxopentanoic Acid [peroxisome] ⇌ 5-Amino-2-Oxopentanoic Acid [cytoplasm]
   Note: no evidence found for specific transporter

10. Transport of 5-Guanidino-2-Oxopentanoic Acid, Peroxisomal (5G2OXPTtx)
   5-Guanidino-2-Oxopentanoic Acid [peroxisome] ⇌ 5-Guanidino-2-Oxopentanoic Acid [cytoplasm]
   Note: No evidence found for such reaction, so diffusion assumed.

11. Acetoacetate transport via diffusion, glyoxysome (ACACtx)
   Acetoacetate [cytoplasm] ⇌ Acetoacetate [peroxisome]
   Note: unknown mechanism NJ

12. Acetaldehyde transport via diffusion, glyoxysome (ACALDtx)
   Acetaldehyde [peroxisome] ⇌ Acetaldehyde [cytoplasm]

13. ADP transporter, peroxisomal (ADPtx)
   ADP [cytoplasm] ⇌ ADP [peroxisome]
   Note: most likely NOT physiological - detailed information about the peroxisomal transporters has not yet been achieved - this transport is most likely dependent on a concomitant energy consuming reaction (human ABC peroxisomal transporters: PEX family - check in future for new research articles describing biochemistry and stoichiometry) NJ

14. Fatty acid intracellular transport (ADRNCOAtx)
   Adrenoyl Coenzyme A [cytoplasm] ⇌ Adrenoyl Coenzyme A [peroxisome]
   Note: interaction between peroxisomes and ER (some enzymes on the outer membrane) NJ

15. AKG transporter  peroxisome (AKGtp)
   2-Oxoglutarate [cytoplasm] ⇌ 2-Oxoglutarate [peroxisome]
   Note: unknown mechanism NJ

16. Active transport (r1148)
   2-Oxoglutarate [cytoplasm] + Isocitric Acid [peroxisome] ⇌ 2-Oxoglutarate [peroxisome] + Isocitric Acid [cytoplasm]

17. HMR_6986
   Isocitric Acid [cytoplasm] ⇌ Isocitric Acid [peroxisome]

18. AMP transporter, peroxisome (AMPtp)
   AMP [cytoplasm] ⇌ AMP [peroxisome]
   Note: "diffusion" NJ

19. Fatty acid intracellular transport (ARACHCOAtx)
   Arachidoyl Coenzyme A [cytoplasm] ⇌ Arachidoyl Coenzyme A [peroxisome]
   Note: interaction between peroxisomes and ER (some enzymes on the outer membrane) NJ

20. Fatty acid intracellular transport (ARACHDCOAtx)
   Arachidonoyl Coenzyme A [cytoplasm] ⇌ Arachidonoyl Coenzyme A [peroxisome]
   Note: interaction between peroxisomes and ER (some enzymes on the outer membrane) NJ

21. Transport of D-Arginine, Peroxisome (ARG_Dtx)
   D-Arginine [cytoplasm] ⇌ D-Arginine [peroxisome]
   Note: no evidence found for specific transporter

22. D-aspartate transport, peroxisomal (ASPDxt)
   D-Aspartate [peroxisome] ⇌ D-Aspartate [cytoplasm]

23. ATP transporter, peroxisomal (ATPtx)
   ATP [cytoplasm] ⇌ ATP [peroxisome]
   Note: most likely NOT physiological - detailed information about the peroxisomal transporters has not yet been achieved - this transport is most likely dependent on a concomitant energy consuming reaction (human ABC peroxisomal transporters: PEX family - check in future for new research articles describing biochemistry and stoichiometry) NJ

24. Transprot of Taurolithocholate, Peroxisomal (C02592tx)
   Taurolithocholate [cytoplasm] ⇌ Taurolithocholate [peroxisome]

25. Transport of Lithocholate, Intracellular (C03990tx)
   Lithocholate [peroxisome] ⇌ Lithocholate [cytoplasm]
   Note: no evidence for such reaction,diffusion is assumed.

26. Fatty acid intracellular transport (C226COAtx)
   Cervonyl Coenzyme A [cytoplasm] ⇌ Cervonyl Coenzyme A [peroxisome]
   Note: interaction between peroxisomes and ER (some enzymes on the outer membrane) NJ

27. Fatty acid intracellular transport (CLPNDCOAtx)
   Docosa-7,10,13,16,19-All-Cis-Pentaenoyl Coenzyme A [cytoplasm] ⇌ Docosa-7,10,13,16,19-All-Cis-Pentaenoyl Coenzyme A [peroxisome]
   Note: interaction between peroxisomes and ER (some enzymes on the outer membrane) NJ

28. CO2 peroxisomal transport (CO2tp)
   CO2 [cytoplasm] ⇌ CO2 [peroxisome]

29. Coenzyme A transport, peroxisomal (COAtp)
   CoA [cytoplasm] ⇌ CoA [peroxisome]

30. Carnitine transport peroxisome to mitochondria (CRNtx)
   4,8-Dimethylnonanoyl Carnitine [peroxisome] ⇌ 4,8-Dimethylnonanoyl Carnitine [mitochondrion]
   Note: mechanism not currently elucidated NJ

31. Fatty acid intracellular transport (DCSPTN1COAtx)
   (4Z,7Z,10Z,13Z,16Z)-Docosapentaenoyl Coenzyme A [cytoplasm] ⇌ (4Z,7Z,10Z,13Z,16Z)-Docosapentaenoyl Coenzyme A [peroxisome]
   Note: interaction between peroxisomes and ER (some enzymes on the outer membrane) NJ

32. Bile acid intracellular transport (DGCHOLtx)
   Glycochenodeoxycholate [peroxisome] ⇌ Glycochenodeoxycholate [cytoplasm]
   Note: unknown mechanism, however bile acids need to be secreted out of the cell NJ

33. Lipid, flip-flop intracellular transport (DHCHOLESTANATEtm)
   3Alpha,7Alpha-Dihydroxy-5Beta-Cholestanate [mitochondrion] ⇌ 3Alpha,7Alpha-Dihydroxy-5Beta-Cholestanate [peroxisome]
   Evidence: PMID 12840657
   Note: cholesterol precursor, transport by "diffusion" -> actually beleived to be flip-flop mechanism (PMID: 12840657). NJ

34. Ethanol transport via diffusion, glyoxysome (ETOHtx)
   Ethanol [cytoplasm] ⇌ Ethanol [peroxisome]

35. FADH2 transport, glyoxysome (FADH2tx)
   FADH2 [cytoplasm] ⇌ FADH2 [peroxisome]
   Note: most likely NOT physiological - detailed information about the peroxisomal transporters has not yet been achieved - this transport is most likely dependent on a concomitant energy consuming reaction (human ABC peroxisomal transporters: PEX family - check in future for new research articles describing biochemistry and stoichiometry) NJ

36. FAD transport by free diffusion, glyoxysome (FADtx)
   FAD [cytoplasm] ⇌ FAD [peroxisome]
   Note: most likely NOT physiological - detailed information about the peroxisomal transporters has not yet been achieved - this transport is most likely dependent on a concomitant energy consuming reaction (human ABC peroxisomal transporters: PEX family - check in future for new research articles describing biochemistry and stoichiometry) NJ

37. Formyl coa transport (FORMCOAtx)
   Formyl Coenzyme A [peroxisome] ⇌ Formyl Coenzyme A [cytoplasm]
   Note: unknown mechanism see Verhoeven 11591435 and clayton 11356171 - added for peroxisomal oxidation of fatty acids NJ

38. Lipid, flip-flop intracellular transport (FRDPtc)
   Farnesyl Diphosphate [peroxisome] ⇌ Farnesyl Diphosphate [cytoplasm]
   Evidence: PMID 12840657, 14713247, 12121718
   Note: cholesterol precursor, transport by "diffusion" -> actually beleived to be flip-flop mechanism (PMID: 12840657). See also Krisans (PMID: 14713247, PMID: 12121718) for synthesis of cholesterol pathway (why FRDP needs to be transported between ER and peroxisome) NJ

39. Lipid, flip-flop intracellular transport (FRDPtr)
   Farnesyl Diphosphate [peroxisome] ⇌ Farnesyl Diphosphate [endoplasmic_reticulum]
   Evidence: PMID 12840657, 14713247, 12121718
   Note: cholesterol precursor, transport by "diffusion" -> actually beleived to be flip-flop mechanism (PMID: 12840657). See also Krisans (PMID: 14713247, PMID: 12121718) for synthesis of cholesterol pathway (why FRDP needs to be transported between ER and peroxisome) NJ

40. Bile acid intracellular transport (GCHOLAtx)
   Glycocholate [peroxisome] ⇌ Glycocholate [cytoplasm]
   Note: unknown mechanism, however bile acids need to be secreted out of the cell NJ

41. Glyoxylate transport  peroxisomal (GLXtp)
   Glyoxylate [cytoplasm] ⇌ Glyoxylate [peroxisome]

42. Glycolate transport, glyoxysome (GLYCLTtp)
   Glycolate [cytoplasm] → Glycolate [peroxisome]

43. Glycine passive transport to peroxisome (GLYtp)
   Glycine [cytoplasm] ⇌ Glycine [peroxisome]

44. Hydrogen peroxide transport via diffusion, glyoxysome (H2O2tp)
   Hydrogen Peroxide [cytoplasm] ⇌ Hydrogen Peroxide [peroxisome]

45. H2O transport  peroxisomal (H2Otp)
   H2O [cytoplasm] ⇌ H2O [peroxisome]

46. Hdd2coa intracellular transport (HDD2COAtx)
   Trans-Hexadec-2-Enoyl Coenzyme A [cytoplasm] ⇌ Trans-Hexadec-2-Enoyl Coenzyme A [peroxisome]
   Note: unknown mechanism NJ

47. Fatty acid intracellular transport (HEXCCOAtx)
   Hexacosanoyl Coenzyme A [cytoplasm] ⇌ Hexacosanoyl Coenzyme A [peroxisome]
   Note: interaction between peroxisomes and ER (some enzymes on the outer membrane) NJ

48. Hydroxymethylglutaryl-CoA reversible peroxisomal transport (HMGCOAtx)
   Hydroxymethylglutaryl Coenzyme A [cytoplasm] ⇌ Hydroxymethylglutaryl Coenzyme A [peroxisome]

49. HMR 1104 (HMR_1104)
   Leukotriene B4 [cytoplasm] ⇌ Leukotriene B4 [peroxisome]

50. HMR 1135 (HMR_1135)
   W-Carboxy Leukotriene B4 [cytoplasm] ⇌ W-Carboxy Leukotriene B4 [peroxisome]

51. HMR 1242 (HMR_1242)
   20-COOH-10,11-Dihydro-Leukotriene B4 [cytoplasm] ⇌ 20-COOH-10,11-Dihydro-Leukotriene B4 [peroxisome]

52. HMR 1283 (HMR_1283)
   10,11-Dihydro-12-Epi-Leukotriene B4 [cytoplasm] ⇌ 10,11-Dihydro-12-Epi-Leukotriene B4 [peroxisome]

53. HMR 1623 (HMR_1623)
   3Alpha,7Alpha,12Alpha-Trihydroxy-5Beta-Cholestanoate [cytoplasm] ⇌ 3Alpha,7Alpha,12Alpha-Trihydroxy-5Beta-Cholestanoate [peroxisome]

54. Lipid, flip-flop intracellular transport (THCHOLSTOICtm)
   3Alpha,7Alpha,12Alpha-Trihydroxy-5Beta-Cholestanoate [mitochondrion] ⇌ 3Alpha,7Alpha,12Alpha-Trihydroxy-5Beta-Cholestanoate [peroxisome]
   Evidence: PMID 12840657
   Note: cholesterol precursor, transport by "diffusion" -> actually beleived to be flip-flop mechanism (PMID: 12840657). NJ

55. HMR 1701 (HMR_1701)
   3Alpha,7Alpha-Dihydroxy-5Beta-Cholestanoyl Coenzyme A [cytoplasm] ⇌ 3Alpha,7Alpha-Dihydroxy-5Beta-Cholestanoyl Coenzyme A [peroxisome]

56. HMR 1758 (HMR_1758)
   25(R)Tetrahca Coenzyme A [cytoplasm] → 25(R)Tetrahca Coenzyme A [peroxisome]

57. HMR 1759 (HMR_1759)
   3,7,24Thca Coenzyme A [cytoplasm] → 3,7,24Thca Coenzyme A [peroxisome]

58. HMR 3106 (HMR_3106)
   Acetyl Coenzyme A [cytoplasm] ⇌ Acetyl Coenzyme A [peroxisome]

59. HMR 3478 (HMR_3478)
   Phytanate [cytoplasm] → Phytanate [peroxisome]

60. HMR 3867 (HMR_3867)
   Formaldehyde [cytoplasm] ⇌ Formaldehyde [peroxisome]

61. HMR_9678
   Hexadecanoate (N-C16:0) [peroxisome] → Hexadecanoate (N-C16:0) [cytoplasm]

62. HMR_9679
   Acetate [peroxisome] ⇌ Acetate [cytoplasm]

63. Oxaloacetate transport, glycosomal (HMR_9680)
   Oxaloacetate [peroxisome] ⇌ Oxaloacetate [cytoplasm]

64. Hydroxypyruate transport, peroxisomal (HPYRtp)
   3-Hydroxypyruvate [cytoplasm] ⇌ 3-Hydroxypyruvate [peroxisome]

65. H transporter, peroxisome (Htx)
   H+ [cytoplasm] ⇌ H+ [peroxisome]

66. Hypoxanthine diffusion in peroxisome (HXANtx)
   Hypoxanthine [cytoplasm] → Hypoxanthine [peroxisome]

67. Transport of Hexanoate (N-C6:0), Peroxisome (HXAt2)
   Hexanoate (N-C6:0) [peroxisome] ⇌ Hexanoate (N-C6:0) [cytoplasm]
   Note: No evidence found for such reaction, added for resolving deadend

68. Transport of Hexanoate, Peroxisome (HXCOAtx)
   Hexanoyl Coenzyme A (N-C6:0Coenzyme A) [peroxisome] ⇌ Hexanoyl Coenzyme A (N-C6:0Coenzyme A) [cytoplasm]

69. Isopentenyl diphosphate transport (peroxisome) (IPDPtx)
   Isopentenyl Diphosphate [peroxisome] ⇌ Isopentenyl Diphosphate [cytoplasm]

70. Lactate transport (LACLt)
   (S)-Lactate [peroxisome] → (S)-Lactate [cytoplasm]
   Note: for regeneration of nad in peroxisomes, for providing nad to the beta oxidation

71. Major Facilitator(MFS) TCDB:2.A.1.13.1 (r2516)
   H+ [peroxisome] + (S)-Lactate [peroxisome] ⇌ H+ [cytoplasm] + (S)-Lactate [cytoplasm]
   Genes: SLC16A1

72. Fatty acid intracellular transport (LGNCCOAtx)
   Tetracosanoyl Coenzyme A [cytoplasm] ⇌ Tetracosanoyl Coenzyme A [peroxisome]
   Note: interaction between peroxisomes and ER (some enzymes on the outer membrane) NJ

73. Transport of L-Pipecolic Acid by Sodium Symport, Intracellular (LPIPECOLtx)
   L-Pipecolic Acid [cytoplasm] + Sodium [cytoplasm] ⇌ L-Pipecolic Acid [peroxisome] + Sodium [peroxisome]

74. L-lysine transport, peroxisomal (irreversible) (LYStip)
   L-Lysine [cytoplasm] → L-Lysine [peroxisome]

75. Transport reaction for malate (MAL_Ltx)
   (S)-Malate [peroxisome] ⇌ (S)-Malate [cytoplasm]
   Note: added during gap-filling, no evidence for such a reaction. only assumed.

76. NADH transporter, peroxisome (NADHtpu)
   NADH [cytoplasm] → NADH [peroxisome]
   Note: diffusion - but unidirectional uptake into ER (to avoid loops w/ NAD/NADP) NJ

77. NADPH transport, glyoxysome (NADPHtxu)
   NADPH [cytoplasm] → NADPH [peroxisome]
   Note: diffusion - unidirectional to avoid NADP/NAD loops w/ free hydrogens NJ

78. NADP transport, glyoxysome (NADPtxu)
   NADP+ [peroxisome] → NADP+ [cytoplasm]
   Note: diffusion - unidirectional to avoid NADP/NAD loops w/ potential for free H NJ

79. Nad transport, glycosomal (NADtx)
   NAD+ [cytoplasm] ⇌ NAD+ [peroxisome]

80. Sodium transport via diffusion (perioxisome) (NAtx)
   Sodium [cytoplasm] ⇌ Sodium [peroxisome]

81. Ammonia peroxisomal transport (NH4tp)
   Ammonium [cytoplasm] ⇌ Ammonium [peroxisome]

82. Fatty acid intracellular transport (NRVNCCOAtx)
   Cis-15-Tetracosenoyl Coenzyme A [cytoplasm] ⇌ Cis-15-Tetracosenoyl Coenzyme A [peroxisome]
   Note: interaction between peroxisomes and ER (some enzymes on the outer membrane) NJ

83. Superoxide anion transport via diffusion (peroxisome) (O2Stx)
   Superoxide [cytoplasm] ⇌ Superoxide [peroxisome]

84. O2 transport glycosome (O2tp)
   Oxygen [cytoplasm] ⇌ Oxygen [peroxisome]

85. Fatty acid intracellular transport (OCCOAtx)
   Octanoyl Coenzyme A (N-C8:0 Coenzyme A) [cytoplasm] ⇌ Octanoyl Coenzyme A (N-C8:0 Coenzyme A) [peroxisome]
   Note: interaction between peroxisomes and ER (some enzymes on the outer membrane) NJ

86. Fatty acid intracellular transport (ODECOAtx)
   Octadecenoyl Coenzyme A (N-C18:1 Coenzyme A) [cytoplasm] ⇌ Octadecenoyl Coenzyme A (N-C18:1 Coenzyme A) [peroxisome]
   Note: interaction between peroxisomes and ER (some enzymes on the outer membrane) NJ

87. Oxalate transport out of peroxisome (OXAtp)
   Oxalate [peroxisome] → Oxalate [cytoplasm]

88. Phosphate transporter, peroxisome (PItx)
   Orthophosphate [cytoplasm] ⇌ Orthophosphate [peroxisome]

89. Fatty acid intracellular transport (PMTCOAtx)
   Palmitoyl Coenzyme A (N-C16:0 Coenzyme A) [cytoplasm] ⇌ Palmitoyl Coenzyme A (N-C16:0 Coenzyme A) [peroxisome]
   Note: interaction between peroxisomes and ER (some enzymes on the outer membrane) NJ

90. Diphosphate transporter, peroxisome (PPItx)
   Diphosphate [cytoplasm] ⇌ Diphosphate [peroxisome]

91. Pristanal peroxisomal transport (PRISTANALtx)
   Pristanal [peroxisome] ⇌ Pristanal [cytoplasm]
   Evidence: PMID 11591435
   Note: Mechanism not known, see PMID 11591435 for justification. NJ

92. Prist peroxisomal transport (PRISTtx)
   Pristanic Acid [peroxisome] ⇌ Pristanic Acid [cytoplasm]
   Evidence: PMID 11591435
   Note: Mechanism not known, see PMID 11591435 for justification. NJ

93. Neurotransmitter:Sodium Symporter (NSS) TCDB:2.A.22.3.3 (r0934)
   Taurine [cytoplasm] → Taurine [peroxisome]
   Genes: SLC6A6

94. MCT 1 Transport reaction (r0954)
   (R)-Mevalonate [cytoplasm] ⇌ (R)-Mevalonate [peroxisome]
   Genes: SLC16A1

95. Postulated transport reaction (r0990)
   Choloyl Coenzyme A [peroxisome] ⇌ Choloyl Coenzyme A [cytoplasm]

96. Postulated transport reaction (r1012)
   ATP [endoplasmic_reticulum] + 3Alpha,7Alpha-Dihydroxy-5Beta-Cholestanoyl Coenzyme A [endoplasmic_reticulum] + H2O [endoplasmic_reticulum] → ADP [endoplasmic_reticulum] + 3Alpha,7Alpha-Dihydroxy-5Beta-Cholestanoyl Coenzyme A [peroxisome] + H+ [endoplasmic_reticulum] + Orthophosphate [endoplasmic_reticulum]

97. Postulated transport reaction (r1014)
   ATP [endoplasmic_reticulum] + (25R)-3Alpha,7Alpha,12Alpha-Trihydroxy-5Beta-Cholestan-26-Oyl Coenzyme A [endoplasmic_reticulum] + H2O [endoplasmic_reticulum] → ADP [endoplasmic_reticulum] + (25R)-3Alpha,7Alpha,12Alpha-Trihydroxy-5Beta-Cholestan-26-Oyl Coenzyme A [peroxisome] + H+ [endoplasmic_reticulum] + Orthophosphate [endoplasmic_reticulum]

98. Postulated transport reaction (r1019)
   Chenodeoxycholoyl Coenzyme A [peroxisome] ⇌ Chenodeoxycholoyl Coenzyme A [cytoplasm]

99. Postulated transport reaction (r1292)
   Propanoyl Coenzyme A [cytoplasm] ⇌ Propanoyl Coenzyme A [peroxisome]

100. Free diffusion (r1428)
   Dihydroxyacetone Phosphate [cytoplasm] ⇌ Dihydroxyacetone Phosphate [peroxisome]

101. r1429
   Glycerol 3-Phosphate [cytoplasm] ⇌ Glycerol 3-Phosphate [peroxisome]

102. ATP-binding Cassette (ABC) TCDB:3.A.1.203.1 (r2517)
   ATP [cytoplasm] + H2O [cytoplasm] + 3Alpha,7Alpha,12Alpha-Trihydroxy-5Beta-Cholestanoate [cytoplasm] → ADP [cytoplasm] + H+ [cytoplasm] + Orthophosphate [cytoplasm] + 3Alpha,7Alpha,12Alpha-Trihydroxy-5Beta-Cholestanoate [peroxisome]
   Genes: ABCD3

103. ATP-binding Cassette (ABC) TCDB:3.A.1.203.1 (r2518)
   ATP [cytoplasm] + 3Alpha,7Alpha-Dihydroxy-5Beta-Cholestanate [cytoplasm] + H2O [cytoplasm] → ADP [cytoplasm] + 3Alpha,7Alpha-Dihydroxy-5Beta-Cholestanate [peroxisome] + H+ [cytoplasm] + Orthophosphate [cytoplasm]
   Genes: ABCD3

104. Sarcosine transport (peroxisomal) (SARCStp)
   Sarcosine [cytoplasm] → Sarcosine [peroxisome]

105. Transport of phytanoylcoa from cytosol to peroxisomes. (SCP21cx)
   ATP [cytoplasm] + H2O [cytoplasm] + Phytanoyl Coenzyme A [cytoplasm] → ADP [cytoplasm] + H+ [cytoplasm] + Phytanoyl Coenzyme A [peroxisome] + Orthophosphate [cytoplasm]
   Genes: ABCD3
   Note: already present in recon 1 but without coupled atp hydrolysis

106. Sterol carrier protein 2 (SCP21x)
   Phytanoyl Coenzyme A [cytoplasm] ⇌ Phytanoyl Coenzyme A [peroxisome]
   Genes: SCP2
   Note: intracellular transport, mechanism details not presently known NJ

107. Sterol carrier protein 2 (SCP22x)
   4,8 Dimethylnonanoyl Coenzyme A [cytoplasm] ⇌ 4,8 Dimethylnonanoyl Coenzyme A [peroxisome]
   Genes: SCP2
   Note: intracellular transport, mechanism details not presently known NJ

108. L-serine transport, peroxisomal (SERtp)
   L-Serine [cytoplasm] ⇌ L-Serine [peroxisome]

109. Fatty acid intracellular transport (STCOAtx)
   Stearoyl Coenzyme A (N-C18:0 Coenzyme A) [cytoplasm] ⇌ Stearoyl Coenzyme A (N-C18:0 Coenzyme A) [peroxisome]
   Note: interaction between peroxisomes and ER (some enzymes on the outer membrane) NJ

110. Succinate transporter, peroxisome (SUCCtp)
   Succinate [cytoplasm] ⇌ Succinate [peroxisome]
   Note: unknown mechanism NJ

111. Bile acid intracellular transport (TCHOLAtx)
   Taurocholic acid [peroxisome] ⇌ Taurocholic acid [cytoplasm]
   Note: unknown mechanism, however bile acids need to be secreted out of the cell NJ

112. Bile acid intracellular transport (TDCHOLAtx)
   Taurochenodeoxycholate [peroxisome] ⇌ Taurochenodeoxycholate [cytoplasm]
   Note: unknown mechanism, however bile acids need to be secreted out of the cell NJ

113. Fatty acid intracellular transport (TETHEX3COAtx)
   Tetracosa-6,9,12,15,18,21-All-Cis-Hexaenoyl Coenzyme A [cytoplasm] ⇌ Tetracosa-6,9,12,15,18,21-All-Cis-Hexaenoyl Coenzyme A [peroxisome]
   Note: interaction between peroxisomes and ER (some enzymes on the outer membrane) NJ

114. Fatty acid intracellular transport (TETPENT3COAtx)
   (9Z,12Z,15Z,18Z,21Z)-Tetracosapentaenoyl Coenzyme A [cytoplasm] ⇌ (9Z,12Z,15Z,18Z,21Z)-Tetracosapentaenoyl Coenzyme A [peroxisome]
   Note: interaction between peroxisomes and ER (some enzymes on the outer membrane) NJ

115. Fatty acid intracellular transport (TETPENT6COAtx)
   Tetracosa-6,9,12,15,18-All-Cis-Pentaenoyl Coenzyme A [cytoplasm] ⇌ Tetracosa-6,9,12,15,18-All-Cis-Pentaenoyl Coenzyme A [peroxisome]
   Note: interaction between peroxisomes and ER (some enzymes on the outer membrane) NJ

116. Fatty acid intracellular transport (TETTET6COAtx)
   (9Z,12Z,15Z,18Z)-Tetracosatetraenoyl Coenzyme A [cytoplasm] ⇌ (9Z,12Z,15Z,18Z)-Tetracosatetraenoyl Coenzyme A [peroxisome]
   Note: interaction between peroxisomes and ER (some enzymes on the outer membrane) NJ

117. 2,3,4,5-Tetrahydropyridine-2-carboxylate transport, peroxisomal (THP2Ctp)
   1-Piperideine-6-Carboxylate [cytoplasm] ⇌ 1-Piperideine-6-Carboxylate [peroxisome]

118. Fatty acid intracellular transport (TMNDNCCOAtx)
   Eicosa-5,8,11,14,17-All-Cis-Pentaenoyl Coenzyme A [cytoplasm] ⇌ Eicosa-5,8,11,14,17-All-Cis-Pentaenoyl Coenzyme A [peroxisome]
   Note: interaction between peroxisomes and ER (some enzymes on the outer membrane) NJ

119. Urate export from peroxisome (URATEtx)
   Urate [peroxisome] → Urate [cytoplasm]

120. Xanthine diffusion in peroxisome (XANtx)
   Xanthine [cytoplasm] → Xanthine [peroxisome]

121. Carnitine-propcarnitine carrier, peroxisomal (CRNCAR3tp)
   L-Carnitine [cytoplasm] + O-Propanoylcarnitine [peroxisome] → L-Carnitine [peroxisome] + O-Propanoylcarnitine [cytoplasm]
   Note: copied from NCD's CRNCARtp NJ

122. CRNrtx
   L-Carnitine [cytoplasm] ⇌ L-Carnitine [peroxisome]
   Note: added during gap filling.

123. Facilitated diffusion (r0999)
   L-Carnitine [cytoplasm] + L-Palmitoylcarnitine [peroxisome] ⇌ L-Carnitine [peroxisome] + L-Palmitoylcarnitine [cytoplasm]

124. Facilitated diffusion (r1006)
   Malonyl-Carnitin [cytoplasm] + L-Carnitine [peroxisome] → Malonyl-Carnitin [peroxisome] + L-Carnitine [cytoplasm]

125. Facilitated diffusion (r1003)
   L-Carnitine [cytoplasm] + Linoleyl Carnitine [peroxisome] → L-Carnitine [peroxisome] + Linoleyl Carnitine [cytoplasm]

126. Facilitated diffusion (r1007)
   C20:4 Carnitine [endoplasmic_reticulum] + L-Carnitine [cytoplasm] ⇌ C20:4 Carnitine [cytoplasm] + L-Carnitine [endoplasmic_reticulum]

127. HMR 9179 (HMR_9179)
   D-Ornithine [cytoplasm] ⇌ D-Ornithine [peroxisome]

128. Transport of Ornithine, Peroxisomal (ORN_Dtx)
   H+ [cytoplasm] + D-Ornithine [peroxisome] ⇌ H+ [peroxisome] + D-Ornithine [cytoplasm]
   Note: Two isoforms of the human ornithine carrier, ORC1 and ORC2, have been identified by overexpression of the proteins in bacteria and by study of the transport properties of the purified proteins reconstituted into liposomes. Both transport L-isomers of ornithine, lysine, arginine, and citrulline by exchange and by unidirectional mechanisms, and they are inactivated by the same inhibitors. ORC2 has a broader specificity than ORC1, and L- and D-histidine, L-homoarginine, and D-isomers of ornithine, lysine, and ornithine are all substrates. Both proteins are expressed in a wide range of human tissu

129. Transport of pristanoylcoa from cytosol to peroxisomes. (PRISTCOAtcx)
   ATP [cytoplasm] + H2O [cytoplasm] + Pristanoyl Coenzyme A [cytoplasm] → ADP [cytoplasm] + H+ [cytoplasm] + Orthophosphate [cytoplasm] + Pristanoyl Coenzyme A [peroxisome]
   Genes: ABCD3

130. Pristcoa peroxisomal transport (PRISTCOAtx)
   Pristanoyl Coenzyme A [peroxisome] ⇌ Pristanoyl Coenzyme A [cytoplasm]
   Evidence: PMID 11591435
   Note: Mechanism not known, see PMID 11591435 for justification. NJ

Genes: ABCD3, SLC6A6, SLC16A1, SCP2